# Cardiolipin Biosynthesis CL(20:4(5Z,8Z,11Z,14Z)/14:0/18:2(9Z,12Z)/20:5(5Z,8Z,11Z,14Z,17Z)) (SMP0672419)

Organism: Rattus norvegicus
Category: Metabolite Pathway / Metabolic

## Summary
Cardiolipin (CL) is an important component of the inner mitochondrial membrane where it constitutes about 20% of the total lipid composition. It is essential for the optimal function of numerous enzymes that are involved in mitochondrial energy metabolism (Wikipedia). Cardiolipin biosynthesis occurs mainly in the mitochondria, but there also exists an alternative synthesis route for CDP-diacylglycerol that takes place in the endoplasmic reticulum. This second route may supplement this pathway. All membrane-localized enzymes are coloured dark green in the image. First, dihydroxyacetone phosphate (or glycerone phosphate) from glycolysis is used by the cytosolic enzyme glycerol-3-phosphate dehydrogenase [NAD(+)] to synthesize sn-glycerol 3-phosphate. Second, the mitochondrial outer membrane enzyme glycerol-3-phosphate acyltransferase esterifies an acyl-group to the sn-1 position of sn-glycerol 3-phosphate to form 1-acyl-sn-glycerol 3-phosphate (lysophosphatidic acid or LPA). Third, the enzyme 1-acyl-sn-glycerol-3-phosphate acyltransferase converts LPA into phosphatidic acid (PA or 1,2-diacyl-sn-glycerol 3-phosphate) by esterifying an acyl-group to the sn-2 position of the glycerol backbone. PA is then transferred to the inner mitochondrial membrane to continue cardiolipin synthesis. Fourth, magnesium-dependent phosphatidate cytidylyltransferase catalyzes the conversion of PA into CDP-diacylglycerol. Fifth, CDP-diacylglycerol--glycerol-3-phosphate 3-phosphatidyltransferase synthesizes phosphatidylglycerophosphate (PGP). Sixth, phosphatidylglycerophosphatase and protein-tyrosine phosphatase dephosphorylates PGP to form phosphatidylglycerol (PG). Last, cardiolipin synthase catalyzes the synthesis of cardiolipin by transferring a phosphatidyl group from a second CDP-diacylglycerol to PG. It requires a divalent metal cation cofactor.

## References
PMID 15057822, PMID 22673903, PMID 15489334, PMID 15632090